# Inositol phosphate metabolism - Mycobacterium sp. djl-10
KEGG pathway myj00562
Organism: Mycobacterium sp. djl-10 (Prokaryotes > Bacteria > Actinomycetota > Mycobacterium)
Genes are placed on KEGG's reference pathway by orthology. The organism may not use every step.
Only part of this genome's gene assignments is listed here.
Class: Metabolism > Carbohydrate metabolism

Reactions:
3D-3,5/4-Trihydroxycyclohexane-1,2-dione => 5-Deoxy-D-glucuronate. 3D-3,5/4-Trihydroxycyclohexane-1,2-dione + H2O <=> 5-Deoxy-D-glucuronate (R08603, EC 3.7.1.22). Catalysed by 3D-(3,5/4)-trihydroxycyclohexane-1,2-dione acylhydrolase (decyclizing): BCA37_22005.
3-Oxopropanoate => Acetyl-CoA. 3-Oxopropanoate + CoA + NAD+ <=> Acetyl-CoA + CO2 + NADH + H+ (R00705, EC 1.2.1.18, 1.2.1.27). Catalysed by malonate-semialdehyde dehydrogenase (acetylating) / methylmalonate-semialdehyde dehydrogenase: BCA37_08010, BCA37_22715.
3-Oxopropanoate => Acetyl-CoA. 3-Oxopropanoate + CoA + NADP+ <=> Acetyl-CoA + CO2 + NADPH + H+ (R00706, EC 1.2.1.18). Catalysed by malonate-semialdehyde dehydrogenase (acetylating) / methylmalonate-semialdehyde dehydrogenase: BCA37_08010, BCA37_22715.
Glycerone phosphate => D-Glyceraldehyde 3-phosphate. D-Glyceraldehyde 3-phosphate <=> Glycerone phosphate (R01015, EC 5.3.1.1). Catalysed by triosephosphate isomerase (TIM): BCA37_14245.
